Pathway: Nicotinate and nicotinamide metabolism - Halomonas sp. BDJS001
KEGG pathway habd00760
Organism: Halomonas sp. BDJS001 (Prokaryotes > Bacteria > other Gammaproteobacteria > Halomonas)
Projected from a reference pathway through KEGG orthologs, so not all of it need apply to this organism.
Class: Metabolism > Metabolism of cofactors and vitamins

[Nicotinate degradation, nicotinate => fumarate (module M00622, complete in this genome)]
(1) Nicotinate => 6-Hydroxynicotinate. Nicotinate + H2O + 2 Ferricytochrome <=> 6-Hydroxynicotinate + 2 Ferrocytochrome + 2 H+ (R09473, EC 1.17.2.1). Catalysed by nicotinate dehydrogenase subunit A: OM794_20125; nicotinate dehydrogenase subunit B: OM794_20120, OM794_20170.
(2) 6-Hydroxynicotinate => 2,5-Dihydroxypyridine. 6-Hydroxynicotinate + NADH + Oxygen + H+ <=> 2,5-Dihydroxypyridine + NAD+ + CO2 + H2O (R08764, EC 1.14.13.114). Catalysed by 6-hydroxynicotinate 3-monooxygenase: OM794_20130.
(3) 2,5-Dihydroxypyridine => N-Formylmaleamic acid. 2,5-Dihydroxypyridine + Oxygen <=> N-Formylmaleamic acid (R09125, EC 1.13.11.9). Catalysed by 2,5-dihydroxypyridine 5,6-dioxygenase: OM794_20105.
(4) N-Formylmaleamic acid => Maleamate. N-Formylmaleamic acid + H2O <=> Maleamate + Formate (R09126, EC 3.5.1.106). Catalysed by N-formylmaleamate deformylase: OM794_20135.
(5) Maleamate => Maleic acid. Maleic acid + Ammonia <=> Maleamate + H2O (R03540, EC 3.5.1.107). Catalysed by maleamate amidohydrolase: OM794_03040, OM794_20145.
(6) Maleic acid <=> Fumarate (R01087, EC 5.2.1.1). Catalysed by maleate isomerase: OM794_20140, OM794_20210, OM794_21030.

[NAD biosynthesis, aspartate => quinolinate => NAD (module M00115, complete in this genome)]
(1) L-Aspartate => Iminoaspartate. L-Aspartate + Oxygen <=> Iminoaspartate + Hydrogen peroxide (R00481, EC 1.4.3.16). Catalysed by L-aspartate oxidase: nadB (OM794_13840).
(2) Iminoaspartate => Quinolinate. Quinolinate + 2 H2O + Orthophosphate <=> Iminoaspartate + Glycerone phosphate (R04292, EC 2.5.1.72). Catalysed by quinolinate synthase: nadA (OM794_17300).
(3) Quinolinate => Nicotinate D-ribonucleotide. Nicotinate D-ribonucleotide + Diphosphate + CO2 <=> Quinolinate + 5-Phospho-alpha-D-ribose 1-diphosphate (R03348, EC 2.4.2.19). Catalysed by nicotinate-nucleotide pyrophosphorylase (carboxylating): nadC (OM794_17250).
(4) Nicotinate D-ribonucleotide <=> Deamino-NAD+. ATP + Nicotinate D-ribonucleotide <=> Diphosphate + Deamino-NAD+ (R03005, EC 2.7.7.1, 2.7.7.18). Catalysed by nicotinate-nucleotide adenylyltransferase: nadD (OM794_12530); bifunctional NMN adenylyltransferase/nudix hydrolase: OM794_10790.
(5) Deamino-NAD+ => NAD+. ATP + Deamino-NAD+ + L-Glutamine + H2O <=> AMP + Diphosphate + NAD+ + L-Glutamate (R00257, EC 6.3.5.1). Catalysed by NAD+ synthase (glutamine-hydrolysing): OM794_17860.

[Further reactions]
* Succinate semialdehyde => Succinate. Succinate semialdehyde + NAD+ + H2O <=> Succinate + NADH + H+ (R00713, EC 1.2.1.16). Catalysed by succinate-semialdehyde dehydrogenase / glutarate-semialdehyde dehydrogenase: OM794_09590, OM794_15750, OM794_19460.
* Succinate semialdehyde => Succinate. Succinate semialdehyde + NADP+ + H2O <=> Succinate + NADPH + H+ (R00714, EC 1.2.1.16, 1.2.1.79). Catalysed by succinate-semialdehyde dehydrogenase / glutarate-semialdehyde dehydrogenase: OM794_09590, OM794_15750, OM794_19460.
* Nicotinate D-ribonucleotide <=> Nicotinate. Nicotinate D-ribonucleotide + Diphosphate + ADP + Orthophosphate <=> Nicotinate + 5-Phospho-alpha-D-ribose 1-diphosphate + ATP + H2O + H+ (R01724, EC 6.3.4.21). Catalysed by nicotinate phosphoribosyltransferase: pncB (OM794_14690).
* Nicotinate D-ribonucleotide => Nicotinate D-ribonucleoside. Nicotinate D-ribonucleotide + H2O <=> Nicotinate D-ribonucleoside + Orthophosphate (R03346, EC 3.1.3.5). Catalysed by 5'/3'-nucleotidase: surE (OM794_16225).
* Nicotinate D-ribonucleoside <=> Nicotinate. Nicotinate D-ribonucleoside + Orthophosphate <=> Nicotinate + alpha-D-Ribose 1-phosphate + H+ (R02295, EC 2.4.2.1). Catalysed by purine-nucleoside phosphorylase: deoD (OM794_05200).
* Deamino-NAD+ => Nicotinate D-ribonucleotide. Deamino-NAD+ + H2O <=> AMP + Nicotinate D-ribonucleotide (R03004, EC 3.6.1.22, 3.6.1.9). Catalysed by NAD+ diphosphatase: nudC (OM794_11370); nucleoside triphosphate diphosphatase: mazG (OM794_08865).
* Nicotinamide => Nicotinate. Nicotinamide + H2O <=> Nicotinate + Ammonia (R01268, EC 3.5.1.19). Catalysed by nicotinamidase/pyrazinamidase: OM794_12265.
* NAD+ => Nicotinamide D-ribonucleotide. NAD+ + H2O <=> AMP + Nicotinamide D-ribonucleotide (R00103, EC 3.6.1.22, 3.6.1.9). Catalysed by NAD+ diphosphatase: nudC; nucleoside triphosphate diphosphatase: mazG.
* Nicotinamide D-ribonucleotide <=> NAD+. ATP + Nicotinamide D-ribonucleotide <=> Diphosphate + NAD+ (R00137, EC 2.7.7.1, 2.7.7.18). Catalysed by nicotinate-nucleotide adenylyltransferase: nadD; bifunctional NMN adenylyltransferase/nudix hydrolase: OM794_10790.
* NAD+ => NADP+. ATP + NAD+ <=> ADP + NADP+ (R00104, EC 2.7.1.23). Catalysed by NAD+ kinase: OM794_13350.
* NAD+ <=> NADP+. NADPH + NAD+ <=> NADP+ + NADH (R00112, EC 1.6.1.1). Catalysed by NAD(P) transhydrogenase: sthA (OM794_12390).
* NAD+ => Nicotinamide. NAD+ + Histone N6-acetyl-L-lysine + H2O <=> Nicotinamide + Histone-L-lysine + O-Acetyl-ADP-ribose + H+ (R10633, EC 2.3.1.286). Catalysed by NAD-dependent protein deacetylase/lipoamidase: OM794_03150.
* NAD+ => Nicotinamide. NAD+ + Protein N6-acetyl-L-lysine + H2O <=> Nicotinamide + Protein lysine + O-Acetyl-ADP-ribose + H+ (R10634, EC 2.3.1.286). Catalysed by NAD-dependent protein deacetylase/lipoamidase: OM794_03150.
* NAD+ <=> NADP+. NADPH + NAD+ + H+ <=> NADP+ + NADH + H+ (R13176, EC 7.1.1.1). Catalysed by proton-translocating NAD(P)+ transhydrogenase subunit alpha: OM794_20335; proton-translocating NAD(P)+ transhydrogenase subunit beta: OM794_20330.
* Nicotinamide D-ribonucleotide => Nicotinate D-ribonucleotide. Nicotinamide D-ribonucleotide + H2O <=> Nicotinate D-ribonucleotide + Ammonia (R02322, EC 3.5.1.42). Catalysed by nicotinamide-nucleotide amidase: OM794_03725, OM794_15780.
* Nicotinamide D-ribonucleotide => Nicotinamide-beta-riboside. Nicotinamide D-ribonucleotide + H2O <=> Nicotinamide-beta-riboside + Orthophosphate (R02323, EC 3.1.3.5). Catalysed by 5'/3'-nucleotidase: surE.
* Nicotinamide-beta-riboside <=> Nicotinamide. Nicotinamide-beta-riboside + Orthophosphate <=> Nicotinamide + alpha-D-Ribose 1-phosphate (R02294, EC 2.4.2.1). Catalysed by purine-nucleoside phosphorylase: deoD.

[Modules complete in this genome]
* NAD biosynthesis, aspartate => quinolinate => NAD (M00115)
* Nicotinate degradation, nicotinate => fumarate (M00622)
